recon2 (ImNotaGit/MTA): Taurine and hypotaurine metabolism
Organism: Homo sapiens
8 reactions and 6 genes.

1. cysteine oxidase, EC 1.13.11.20
   O2 + L-cysteine => 2 H+ + 3-Sulfino-L-alanine  (cytosol)
   Genes: CDO1
   Evidence: PMID 14514920

2. 3-Sulfino-L-alanine carboxy-lyase, EC 4.1.1.15
   2 H+ + 3-Sulfino-L-alanine => CO2 + Hypotaurine  (cytosol)
   Genes: (CSAD) or (GAD1) or (GAD2) or (GAD1)

3. Hypotaurine oxidase
   O2 + 2 Hypotaurine => 2 Taurine  (cytosol)
   Evidence: PMID 15189131
   Note: SAB mechanism follows uncertain information in PMID 15189131

4. taurine transport (sodium symport) (cytosol to peroxisome)
   Sodium [cytosol] + Taurine [cytosol] <=> Taurine [peroxisome] + Sodium [peroxisome]
   Genes: SLC6A6
   Evidence: PMID 8010975

5. hypotaurine:NAD+ oxidoreductase Taurine and hypotaurine metabolism EC:1.8.1.3
   H2O + NAD+ + Hypotaurine <=> H+ + NADH + Taurine  (cytosol)
   Evidence: PMID 13979247, 16680556, 7295801

6. Cysteamine:oxygen oxidoreductase Taurine and hypotaurine metabolism EC:1.13.11.19
   O2 + cysteaminium <=> H+ + Hypotaurine  (cytosol)
   Genes: HMGCR
   Evidence: PMID 17153586, 17581819, 3657558

7. cysteinesulfinic acid oxidase
   O2 + 2 H+ + 2 3-Sulfino-L-alanine => 2 L-cysteate(1-)  (cytosol)
   Note: as described in Bender (Nutritional biochmeistry of the vitamins, 2nd edition)  MM

8. 3-Sulfoalanine carboxy-lyase, EC 4.1.1.15
   H+ + L-cysteate(1-) => CO2 + Taurine  (cytosol)
   Genes: (CSAD) or (GAD1) or (GAD2) or (GAD1)